One subsystem of Path2Models BMID000000141861, a genome-scale metabolic model of Mycoplasma mobile (strain ATCC 43663 / 163K / NCTC 11711): 14 reactions and 10 genes.
The model assigns no subsystems; reactions are grouped by the KEGG pathway of their KEGG reaction, so a group may be only a fragment of its pathway. Arrows are two-way because the pipeline did not curate directions.

- H(+) + alpha-D-glucose 6-phosphate(2-) + ADP <=> ATP + alpha-D-glucose in the intracellular. ATP:alpha-D-glucose 6-phosphotransferase (EC 2.7.1.1, 2.7.1.2), encoded by MMOB2030.
- H2O + alpha-D-glucose 6-phosphate(2-) <=> phosphate + alpha-D-glucose in the intracellular. alpha-D-Glucose 6-phosphate phosphohydrolase (EC 3.1.3.9), encoded by MMOB2030.
- H(+) + diphosphate(3-) + UDP-D-glucose(2-) <=> H(+) + UTP (3-) + alpha-D-glucose 1-phosphate(2-) in the intracellular. UTP:alpha-D-glucose-1-phosphate uridylyltransferase (EC 2.7.7.9), encoded by MMOB1170 or MetaCyc_GH6Y_119_MONOMER.
- alpha-D-glucose 6-phosphate(2-) <=> alpha-D-glucose 1-phosphate(2-) in the intracellular. alpha-D-Glucose 1-phosphate 1,6-phosphomutase (EC 5.4.2.10, 5.4.2.2, 5.4.2.5, 5.4.2.6, 5.4.2.8), encoded by MetaCyc_GH6Y_274_MONOMER.
- alpha-D-galactose 1-phosphate(2-) + UDP-D-glucose(2-) <=> alpha-D-glucose 1-phosphate(2-) + UDP-alpha-D-galactose in the intracellular. UDP-glucose:alpha-D-galactose-1-phosphate uridylyltransferase (EC 2.7.7.12), no gene assigned.
- UDP-D-glucose(2-) <=> UDP-alpha-D-galactose in the intracellular. UDP-glucose 4-epimerase (EC 5.1.3.2), encoded by MMOB1930 or MetaCyc_GH6Y_201_MONOMER.
- UDP-alpha-D-galactose <=> UDP-alpha-D-galactofuranose in the intracellular. UDP-D-galactopyranose furanomutase (EC 5.4.99.9), encoded by MetaCyc_GH6Y_443_MONOMER.
- 2 H(+) + D-tagatose 1,6-bisphosphate + UDP <=> UTP (3-) + D-tagatofuranose 6-phosphate(2-) in the intracellular. UTP:D-Tagatose 6-phosphate 1-phosphotransferase (EC 2.7.1.11), encoded by MMOB3200.
- H(+) + D-tagatose 1,6-bisphosphate + ADP <=> ATP + D-tagatofuranose 6-phosphate(2-) in the intracellular. ATP:D-tagatose-6-phosphate 1-phosphotransferase (EC 2.7.1.11, 2.7.1.144, 2.7.1.145, 2.7.1.56), encoded by MMOB3200.
- 2 H(+) + D-tagatose 1,6-bisphosphate + CDP <=> CTP(3-) + D-tagatofuranose 6-phosphate(2-) in the intracellular. CTP:D-Tagatose 6-phosphate 1-phosphotransferase (EC 2.7.1.11), encoded by MMOB3200.
- 2 H(+) + D-tagatose 1,6-bisphosphate + IDP <=> ITP(3-) + D-tagatofuranose 6-phosphate(2-) in the intracellular. ITP:D-Tagatose 6-phosphate 1-phosphotransferase (EC 2.7.1.11), encoded by MMOB3200.
- stachyose + H2O <=> beta-D-fructofuranose + manninotriose in the intracellular. Stachyose fructohydrolase (EC 3.2.1.26), encoded by MMOB4650.
- sucrose + H2O <=> beta-D-fructofuranose + D-glucopyranose in the intracellular. sucrose glucohydrolase (EC 3.2.1.10, 3.2.1.20, 3.2.1.26, 3.2.1.48), encoded by MMOB3970.
- H2O + raffinose <=> melibiose + beta-D-fructofuranose in the intracellular. Raffinose fructohydrolase (EC 3.2.1.26), encoded by MMOB4650.

Subsystem: Galactose metabolism